Serinicoccus-marinus (paromita98/RECONSTRUCTION-OF-GENOME-SCALE-METABOLIC-MODEL): phosphatidylinositol biosynthesis I (bacteria)
Organism: Serinicoccus marinus
4 reactions.

1. 1D-myo-inositol-3-phosphate lyase (isomerizing), EC 5.5.1.4
   D-glucose-6-phosphate <=> Inositol 3-phosphate  (cytosol)

2. 1D-myo-inositol-3-phosphate lyase (isomerizing), EC 5.5.1.4
   6-O-phosphonato-alpha-D-glucopyranose <=> Inositol 3-phosphate  (cytosol)

3. 1D-myo-inositol-3-phosphate lyase (isomerizing), EC 5.5.1.4
   beta-D-Glucose 6-phosphate <=> Inositol 3-phosphate  (cytosol)

4. myo-Inositol Synthesis, EC 5.5.1.4
   H2O + D-glucose-6-phosphate => Phosphate + L-Inositol  (cytosol)